One subsystem of Path2Models BMID000000142306, a genome-scale metabolic model of Sinorhizobium meliloti (strain SM11): 11 reactions and 16 genes.
The model assigns no subsystems; reactions are grouped by the KEGG pathway of their KEGG reaction, so a group may be only a fragment of its pathway. Arrows are two-way because the pipeline did not curate directions.

- 2 H(+) + 3 H2O + 3 NADP(+) + hydrogen selenide ⇌ 5 H(+) + selenous acid + 3 NADPH in the intracellular. Hydrogen selenide:NADP+ oxidoreductase (EC 1.8.1.2, 1.8.1.9), encoded by SM11_chr1998 or SM11_pC0569. KEGG R03596.
- H2O + ATP + hydrogen selenide ⇌ H(+) + selenophosphate + AMP + phosphate in the intracellular. ATP:selenide, water phosphotransferase (EC 2.7.9.3), encoded by SM11_pC1740. KEGG R03595.
- H(+) + phosphate + L-selenocysteinyl-tRNA(Sec) ⇌ selenophosphate + L-seryl-tRNA(Sec) in the intracellular. selenophosphate:L-seryl-tRNASec selenium transferase (EC 2.9.1.1), encoded by SM11_pC1755. KEGG R08219.
- H(+) + L-alanine zwitterion + an oxidized electron acceptor + hydrogen selenide ⇌ AH2 + L-selenocysteine zwitterion in the intracellular. L-selenocysteine selenide-lyase (L-alanine-forming) (EC 4.4.1.16), encoded by SM11_chr1666. KEGG R03599.
- 2 H(+) + selenic acid + ATP ⇌ 2 H(+) + diphosphate(3-) + adenosine 5'-phosphoselenate in the intracellular. ATP:selenate adenylyltransferase (EC 2.7.7.4), encoded by SM11_chr0601 or SM11_chr0602 or SM11_pC1083 or SM11_pD0861 or SM11_pD0862. KEGG R04929.
- diphosphate(3-) + AMP + Sem-tRNA(Met) ⇌ L-selenomethionine + ATP + tRNA(Met) in the intracellular. Selenomethionine:tRNAMet ligase (AMP-forming) (EC 6.1.1.10), encoded by SM11_chr1959. KEGG R04773.
- NH4(+) + 2-oxobutanoate + methylselenol ⇌ L-selenomethionine + H2O in the intracellular. Selenomethionine methanethiol-lyase (deaminating) (EC 4.4.1.1, 4.4.1.11), encoded by SM11_chr0980. KEGG R04770.
- 5 H(+) + L-selenomethionine + tetrahydropteroyltri-L-glutamate(4-) ⇌ 5 H(+) + selenohomocysteine + 5-methyltetrahydropteroyltri-L-glutamate(4-) in the intracellular. 5-methyltetrahydropteroyltri-L-glutamate:L-selenohomocysteine Se-methyltransferase (EC 2.1.1.13, 2.1.1.14), encoded by SM11_chr1343 or SM11_chr1358 or SM11_chr3156. KEGG R09365.
- 2 H(+) + NH4(+) + pyruvate + selenohomocysteine ⇌ 2 H(+) + L-selenocystathionine + H2O in the intracellular. Selenocystathionine L-homocysteine-lyase (deaminating) (EC 4.4.1.8), encoded by SM11_chr2089. KEGG R04941.
- H2O + Se-methyl-L-selenocysteine zwitterion ⇌ NH4(+) + pyruvate + methylselenol in the intracellular. Se-methyl-L-selenocysteine methaneselenol-lyase (deaminating; pyruvate-forming) (EC 4.4.1.16), encoded by SM11_chr1666. KEGG R09366.
- 2 H2O + 2 NADP(+) + methylselenol ⇌ 2 H(+) + Methylselenic acid + 2 NADPH in the intracellular. methaneselenol:NADP+ oxidoreductase (EC 1.8.1.9), encoded by SM11_chr1998 or SM11_pC0569. KEGG R09372.

Genes: SM11_chr1998, SM11_pC0569, SM11_pC1740, SM11_chr0980, SM11_chr1959, SM11_chr1666, SM11_chr0601, SM11_chr0602, SM11_pC1083, SM11_pD0861, SM11_pD0862, SM11_pC1755, SM11_chr2089, SM11_chr1343, SM11_chr1358, SM11_chr3156

Subsystem: Selenocompound metabolism